Longevity regulating pathway - multiple species in an organism or community that the file does not name
Subsystem of modelSbo (franciscozorrilla/Chalmers-iGEM2018), a genome-scale metabolic model of an organism or community that the file does not name. It holds 5 reactions and 10 genes.

1. adenylate cyclase (r_0147), EC 4.6.1.1
   ATP → 3',5'-cyclic AMP + diphosphate  (cytoplasm)
   Genes: KQC42978.1
   Note: Included by getModelFromHomology

2. catalase (r_0255), EC 1.11.1.6
   2 hydrogen peroxide → 2 H2O + oxygen  (cytoplasm)
   Genes: KQC43801.1 or KQC44730.1
   Note: Included by getModelFromHomology

3. catalase (r_0256), EC 1.11.1.6
   2 hydrogen peroxide → 2 H2O + oxygen  (peroxisome)
   Genes: KQC43801.1 or KQC44730.1
   Note: Included by getModelFromHomology

4. NAD nucleosidase nuclear (r_0767), EC 3.5.1.-
   H2O + NAD → ADP-ribose + H+ + nicotinamide  (nucleus)
   Genes: KQC40608.1 or KQC41114.1 or KQC41200.1 or KQC44786.1 or KQC44999.1 or KQC45821.1
   Note: Included by getModelFromHomology

5. nicotinamidase (r_0781), EC 3.5.1.19
   H2O + nicotinamide → ammonium + nicotinate  (cytoplasm)
   Genes: KQC43913.1
   Note: Included by getModelFromHomology